Path2Models BMID000000142277: Vitamin B6 metabolism
Organism: Lactococcus lactis subsp. cremoris UC509.9
8 reactions and 3 genes.
The model assigns no subsystems; reactions are grouped by the KEGG pathway of their KEGG reaction, so a group may be only a fragment of its pathway. Arrows are two-way because the pipeline did not curate directions.

1. ATP:pyridoxal 5'-phosphotransferase (MNXR4534_i), EC 2.7.1.35
   H(+) + pyridoxamine 5'-phosphate(1-) + ADP ⇌ ATP + pyridoxaminium(1+)  (intracellular)
   Genes: uc509_0493

2. pyridoxamine-5'-phosphate phosphohydrolase (MNXR3064_i), EC 3.1.3.74
   H2O + pyridoxamine 5'-phosphate(1-) ⇌ pyridoxaminium(1+) + phosphate  (intracellular)
   Genes: uc509_0493

3. ATP:pyridoxine 5'-phosphotransferase (MNXR4539_i), EC 2.7.1.-, 2.7.1.35
   H(+) + pyridoxine 5'-phosphate(2-) + ADP ⇌ ATP + pyridoxine  (intracellular)
   Genes: uc509_0493

4. pyridoxine-5'-phosphate phosphohydrolase (MNXR4141_i), EC 3.1.3.74
   H2O + pyridoxine 5'-phosphate(2-) ⇌ pyridoxine + phosphate  (intracellular)
   Genes: uc509_0493

5. O-Phospho-4-hydroxy-L-threonine phospho-lyase (adding water) (MNXR239_i), EC 4.2.3.1
   H2O + 4-(phosphonooxy)-L-threonine ⇌ 4-hydroxy-L-threonine + phosphate  (intracellular)
   Genes: uc509_2084

6. O-Phospho-4-hydroxy-L-threonine:2-oxoglutarate aminotransferase (MNXR32039_i), EC 2.6.1.52
   2-oxoglutarate + 4-(phosphonooxy)-L-threonine ⇌ (R)-3-hydroxy-2-oxo-4-(phosphonatoooxy)butanoate + L-glutamate  (intracellular)
   Genes: uc509_0604

7. ATP:pyridoxal 5'-phosphotransferase (MNXR4538_i), EC 2.7.1.35
   H(+) + pyridoxal 5'-phosphate + ADP ⇌ ATP + pyridoxal  (intracellular)
   Genes: uc509_0493

8. pyridoxal-5'-phosphate phosphohydrolase (MNXR4543_i), EC 3.1.3.74
   pyridoxal + phosphate ⇌ pyridoxal 5'-phosphate + H2O  (intracellular)
   Genes: uc509_0493

Genes: uc509_0493, uc509_2084, uc509_0604